Pantothenate and CoA biosynthesis - Bacillus sp. WP8
KEGG pathway bacw00770
Organism: Bacillus sp. WP8 (Prokaryotes > Bacteria > Bacilli > Bacillus)
Derived from the reference map by orthology, which does not show that the pathway is active here.
Class: Metabolism > Metabolism of cofactors and vitamins

Pantothenate biosynthesis, valine/L-aspartate => pantothenate (module M00119, complete in this genome)
Step 1: L-Valine <=> 3-Methyl-2-oxobutanoic acid. L-Valine + 2-Oxoglutarate <=> 3-Methyl-2-oxobutanoic acid + L-Glutamate (R01214, EC 2.6.1.42). Catalysed by branched-chain amino acid aminotransferase: QR42_12510, QR42_17535.
Step 2: 3-Methyl-2-oxobutanoic acid => 2-Dehydropantoate. 5,10-Methylenetetrahydrofolate + 3-Methyl-2-oxobutanoic acid + H2O <=> Tetrahydrofolate + 2-Dehydropantoate (R01226, EC 2.1.2.11). Catalysed by 3-methyl-2-oxobutanoate hydroxymethyltransferase: QR42_10010.
Step 3: 2-Dehydropantoate <=> (R)-Pantoate. (R)-Pantoate + NADP+ <=> 2-Dehydropantoate + NADPH + H+ (R02472, EC 1.1.1.169). Catalysed by 2-dehydropantoate 2-reductase: QR42_07185.
Step 4: New starting compound: L-Aspartate => beta-Alanine. L-Aspartate <=> beta-Alanine + CO2 (R00489, EC 4.1.1.11). Catalysed by aspartate 1-decarboxylase: QR42_10000.
Step 5: (R)-Pantoate + beta-Alanine => Pantothenate. ATP + (R)-Pantoate + beta-Alanine <=> AMP + Diphosphate + Pantothenate (R02473, EC 6.3.2.1). Catalysed by pantoate--beta-alanine ligase: QR42_10005.

Coenzyme A biosynthesis, pantothenate => CoA (module M00120, complete in this genome)
Step 1: Pantothenate => D-4'-Phosphopantothenate. ATP + Pantothenate <=> ADP + D-4'-Phosphopantothenate (R03018, EC 2.7.1.33). Catalysed by type I pantothenate kinase: QR42_10650; type III pantothenate kinase: QR42_00425.
Step 2: D-4'-Phosphopantothenate => (R)-4'-Phosphopantothenoyl-L-cysteine. CTP + D-4'-Phosphopantothenate + L-Cysteine <=> CMP + Diphosphate + (R)-4'-Phosphopantothenoyl-L-cysteine (R04231, EC 6.3.2.5). Catalysed by phosphopantothenoylcysteine decarboxylase / phosphopantothenate---cysteine ligase: QR42_07505.
Step 3: (R)-4'-Phosphopantothenoyl-L-cysteine => Pantetheine 4'-phosphate. (R)-4'-Phosphopantothenoyl-L-cysteine <=> Pantetheine 4'-phosphate + CO2 (R03269, EC 4.1.1.36). Catalysed by phosphopantothenoylcysteine decarboxylase / phosphopantothenate---cysteine ligase: QR42_07505.
Step 4: Pantetheine 4'-phosphate <=> Dephospho-CoA. ATP + Pantetheine 4'-phosphate <=> Diphosphate + Dephospho-CoA (R03035, EC 2.7.7.3). Catalysed by pantetheine-phosphate adenylyltransferase: coaD (QR42_07140).
Step 5: Dephospho-CoA => CoA. ATP + Dephospho-CoA <=> ADP + CoA (R00130, EC 2.7.1.24). Catalysed by dephospho-CoA kinase: QR42_12855.

Further reactions
* 3-Aminopropanal => beta-Alanine. 3-Aminopropanal + NAD+ + H2O <=> beta-Alanine + NADH + H+ (R00904, EC 1.2.1.3). Catalysed by aldehyde dehydrogenase (NAD+): QR42_09040, QR42_09450, QR42_17275.
* CoA + Apo-[acyl-carrier protein] => Acyl-carrier protein + Adenosine 3',5'-bisphosphate. CoA + Apo-[acyl-carrier protein] <=> Adenosine 3',5'-bisphosphate + Acyl-carrier protein (R01625, EC 2.7.8.7, 2.7.8.-). Catalysed by holo-[acyl-carrier protein] synthase: QR42_02595; 4'-phosphopantetheinyl transferase: QR42_01995.
* Pyruvate => (S)-2-Acetolactate. (S)-2-Acetolactate + CO2 <=> 2 Pyruvate (R00226, EC 2.2.1.6). Catalysed by acetolactate synthase I/II/III large subunit: QR42_01775, QR42_12505, QR42_16435; acetolactate synthase I/III small subunit: QR42_12500.
* (S)-2-Acetolactate => (R)-2,3-Dihydroxy-3-methylbutanoate. (R)-2,3-Dihydroxy-3-methylbutanoate + NADP+ <=> (S)-2-Acetolactate + NADPH + H+ (R04439, EC 1.1.1.86). Catalysed by ketol-acid reductoisomerase: QR42_12495.
* (R)-2,3-Dihydroxy-3-methylbutanoate => 3-Methyl-2-oxobutanoic acid. (R)-2,3-Dihydroxy-3-methylbutanoate <=> 3-Methyl-2-oxobutanoic acid + H2O (R04441, EC 4.2.1.9). Catalysed by dihydroxy-acid dehydratase: QR42_09765.
* Pantetheine => Pantetheine 4'-phosphate. ATP + Pantetheine <=> ADP + Pantetheine 4'-phosphate (R02971, EC 2.7.1.33). Catalysed by type I pantothenate kinase: QR42_10650; type III pantothenate kinase: QR42_00425.
* N-((R)-Pantothenoyl)-L-cysteine => (R)-4'-Phosphopantothenoyl-L-cysteine. ATP + N-((R)-Pantothenoyl)-L-cysteine <=> ADP + (R)-4'-Phosphopantothenoyl-L-cysteine (R04391, EC 2.7.1.33). Catalysed by type I pantothenate kinase: QR42_10650; type III pantothenate kinase: QR42_00425.

Modules complete in this genome
* Valine/isoleucine biosynthesis, pyruvate => valine / 2-oxobutanoate => isoleucine (M00019)
* Pantothenate biosynthesis, valine/L-aspartate => pantothenate (M00119)
* Coenzyme A biosynthesis, pantothenate => CoA (M00120)
